Benzoate degradation in Corynebacterium striatum
Subsystem of 43770.575 (emmamglass/PATHGENN), a genome-scale metabolic model of Corynebacterium striatum. It holds 7 reactions and 9 genes.
The model file names no subsystems; reactions are grouped by the subsystem or pathway that their identifiers have in BiGG, VMH, KEGG or MetaCyc, so a group may be only a fragment of its pathway.
Identifiers like csp:WM42_1535 are KEGG genes, often of other species, which seem to stand in for this genome's matching genes.

reaction | equation | compartment | EC | gene rule | PMID
rxn34632_c: (S)-3-Hydroxybutanoyl-CoA:NADP+ oxidoreductase | NADPH + H+ + Acetoacetyl-CoA <=> (S)-3-Hydroxybutyryl-CoA + NADP | cytosol | 1.1.1.157 | csp:WM42_1535 | -
rxn02483_c: 4-Carboxymuconolactone carboxy-lyase | 4-Carboxymuconolactone + H+ => CO2 + 3-oxoadipate-enol-lactone | cytosol | 4.1.1.44 | salf:SMD44_06950 | -
rxn02144_c: 4-Carboxymethylbut-3-en-4-olide enol-lactonohydrolase | 3-oxoadipate-enol-lactone + H2O <=> 3-Oxoadipate + H+ | cytosol | 3.1.1.24 | salf:SMD44_06950 or mgi:Mflv_1348 | -
rxn03089_c: 2-Hydroxy-4-oxobutane-1,2,4-tricarboxylate 2,3-hydro-lyase | 4-Carboxy-4-hydroxy-2-oxoadipate <=> 4-Oxalomesaconate + H2O | cytosol | 4.2.1.83 | pse:NH8B_3548 or odi:ODI_R2305 or run:DR864_16600 | -
rxn00587_c: Catechol:oxygen 2,3-oxidoreductase(decyclizing) | O2 + Catechol => 2-Hydroxymuconic semialdehyde + H+ | cytosol | 1.13.11.2 | csp:WM42_1480 | -
rxn07602_c: 2,3-dihydroxybenzenesulfonate 2,3-dioxygenase | 3-Sulfocatechol + H2O + O2 => 2-Hydroxymuconate + 2 H+ + Sulfite | cytosol | 1.13.11.2 | csp:WM42_1480 | -
rxn03617_c: 3-hydroxypimeloyl-CoA:NAD+ oxidoreductase | 3-Hydroxypimelyl-CoA + NAD <=> 3-Ketopimelyl-CoA + NADH + H+ | cytosol | 1.1.1.259 | cstr:CBE89_10600 or cbw:RR42_s3042 | -